Valine, leucine, and isoleucine metabolism in Enterococcus faecalis B1623
Subsystem of AGORA2 Enterococcus faecalis B1623, a genome-scale metabolic model of Enterococcus faecalis B1623, version 2.01. It holds 14 reactions and 7 genes.

1. (S)-2-methylbutanoyl-CoA:enzyme N6-(dihydrolipoyl)lysine S-(2-methylbutanoyl)transferase (2MEBCOADH), EC 2.3.1.168
   2-methylbutanoyl-CoA(4-) + dihydrolipoamide ⇌ S-(2-Methylbutanoyl)-dihydrolipoamide + CoA  (cytosol)
   Genes: S9C_RS14315

2. 3-methylbutanoyl-CoA:enzyme N6-(dihydrolipoyl)lysine (3MEBCOADH), EC 2.3.1.168
   dihydrolipoamide + Isovaleryl-CoA ⇌ S-(2-Methylbutanoyl)-dihydrolipoamide + CoA  (cytosol)
   Genes: S9C_RS14315

3. LPAMMBT2, EC 1.2.4.4
   2-Methyl-1-hydroxybutyl-TPP + lipoamide ⇌ S-(2-Methylbutanoyl)-dihydrolipoamide + Thiamine diphosphate  (cytosol)
   Genes: S9C_RS14325 and S9C_RS14320

4. Branched-chain alpha-keto acid dehydrogenase, E1 component, beta subunit (EC 1.2.4.4) (3MOBDC2)
   3-methyl-2-oxobutanoate + H+ + Thiamine diphosphate → 2-Methyl-1-hydroxypropyl-TPP + CO2  (cytosol)
   Genes: S9C_RS14320 and S9C_RS14325

5. LPAMMPT, EC 1.2.4.4
   2-Methyl-1-hydroxypropyl-TPP + lipoamide ⇌ S-(2-Methylpropanoyl)-dihydrolipoamide + Thiamine diphosphate  (cytosol)
   Genes: S9C_RS14320 and S9C_RS14325

6. 2-methylpropanoyl-coa[c]:enzyme N6-(dihydrolipoyl)lysine (DHLCOALT), EC 2.3.1.168
   dihydrolipoamide + isobutyryl-CoA(4-) ⇌ S-(2-Methylpropanoyl)-dihydrolipoamide + CoA  (cytosol)
   Genes: S9C_RS14315

7. 3 methyl 2 oxopentanoate decarboxylase (3MOPDC2), EC 1.2.4.4
   3-methyl-2-oxopentanoate + H+ + Thiamine diphosphate → 2-Methyl-1-hydroxybutyl-TPP + CO2  (cytosol)
   Genes: S9C_RS14320 and S9C_RS14325

8. 4-methyl-2-oxopentanoate decarboxylase (4MOPDC2), EC 1.2.4.4
   4-methyl-2-oxopentanoate + H+ + Thiamine diphosphate → 3-Methyl-1-hydroxybutyl-TPP + CO2  (cytosol)
   Genes: S9C_RS14320 and S9C_RS14325

9. LPAMMBT, EC 1.2.4.4
   3-Methyl-1-hydroxybutyl-TPP + lipoamide ⇌ S-(3-Methylbutanoyl)-dihydrolipoamide + Thiamine diphosphate  (cytosol)
   Genes: S9C_RS14320 and S9C_RS14325

10. pyruvatethiamin diphosphate acetaldehydetransferase (ACLS_a), EC 2.2.1.6
   H+ + Pyruvate + Thiamine diphosphate → CO2 + Hydroxy ethyl Thiamin diphosphate  (cytosol)
   Genes: S9C_RS12175 or (S9C_RS12865 and S9C_RS12870)

11. Lipoamide synthase (LPAMS), EC 1.2.4.1
   S-Acetyldihydrolipoamide + Thiamine diphosphate → Hydroxy ethyl Thiamin diphosphate + lipoamide  (cytosol)
   Genes: S9C_RS12865 and S9C_RS12870

12. Isoleucine Transaminase (ILETA), EC 2.6.1.42
   2-Oxoglutarate + L-isoleucine ⇌ 3-methyl-2-oxopentanoate + L-glutamate  (cytosol)
   Genes: 1157347.3.2163_18.peg

13. Leucine Transaminase (LEUTA), EC 2.6.1.42, 2.6.1.6, 2.6.1.67
   2-Oxoglutarate + L-leucine ⇌ 4-methyl-2-oxopentanoate + L-glutamate  (cytosol)
   Genes: 1157347.3.2163_18.peg

14. Valine Transaminase (VALTA), EC 2.6.1.42, 2.6.1.6
   2-Oxoglutarate + L-valine ⇌ 3-methyl-2-oxobutanoate + L-glutamate  (cytosol)
   Genes: 1157347.3.2163_18.peg

Genes: S9C_RS14315, S9C_RS14320, S9C_RS14325, S9C_RS12175, S9C_RS12865, S9C_RS12870, 1157347.3.2163_18.peg